Phenylalanine, tyrosine and tryptophan biosynthesis - Bacillus subtilis subsp. subtilis JH642
KEGG pathway bsul00400
Organism: Bacillus subtilis subsp. subtilis JH642 (Prokaryotes > Bacteria > Bacilli > Bacillus)
Derived from the reference map by orthology, which does not show that the pathway is active here.
Class: Metabolism > Amino acid metabolism

## Shikimate pathway, phosphoenolpyruvate + erythrose-4P => chorismate (module M00022, complete in this genome)
(1) Phosphoenolpyruvate + D-Erythrose 4-phosphate => 2-Dehydro-3-deoxy-D-arabino-heptonate 7-phosphate. Phosphoenolpyruvate + D-Erythrose 4-phosphate + H2O <=> 2-Dehydro-3-deoxy-D-arabino-heptonate 7-phosphate + Orthophosphate (R01826, EC 2.5.1.54). Catalysed by 3-deoxy-7-phosphoheptulonate synthase / chorismate mutase: aroA (BSUA_03167).
(2) 2-Dehydro-3-deoxy-D-arabino-heptonate 7-phosphate => 3-Dehydroquinate. 2-Dehydro-3-deoxy-D-arabino-heptonate 7-phosphate <=> 3-Dehydroquinate + Orthophosphate (R03083, EC 4.2.3.4). Catalysed by 3-dehydroquinate synthase: aroB (BSUA_02437).
(3) 3-Dehydroquinate <=> 3-Dehydroshikimate. 3-Dehydroquinate <=> 3-Dehydroshikimate + H2O (R03084, EC 4.2.1.10). Catalysed by 3-dehydroquinate dehydratase I: aroC (BSUA_02477); 3-dehydroquinate dehydratase II: yqhS (BSUA_02622).
(4) 3-Dehydroshikimate <=> Shikimate. Shikimate + NADP+ <=> 3-Dehydroshikimate + NADPH + H+ (R02413, EC 1.1.1.25). Catalysed by shikimate dehydrogenase: aroD (BSUA_02744).
(5) Shikimate => Shikimate 3-phosphate. ATP + Shikimate <=> ADP + Shikimate 3-phosphate (R02412, EC 2.7.1.71). Catalysed by shikimate kinase: aroK (BSUA_00364).
(6) Shikimate 3-phosphate <=> 5-O-(1-Carboxyvinyl)-3-phosphoshikimate. Phosphoenolpyruvate + Shikimate 3-phosphate <=> Orthophosphate + 5-O-(1-Carboxyvinyl)-3-phosphoshikimate (R03460, EC 2.5.1.19). Catalysed by 3-phosphoshikimate 1-carboxyvinyltransferase: aroE (BSUA_02427).
(7) 5-O-(1-Carboxyvinyl)-3-phosphoshikimate => Chorismate. 5-O-(1-Carboxyvinyl)-3-phosphoshikimate <=> Chorismate + Orthophosphate (R01714, EC 4.2.3.5). Catalysed by chorismate synthase: aroF (BSUA_02438).

## Tryptophan biosynthesis, chorismate => tryptophan (module M00023, partly present)
(1) Chorismate => Anthranilate. Chorismate + Ammonia <=> Anthranilate + Pyruvate + H2O (R00985, EC 4.1.3.27). Catalysed by anthranilate synthase component I: trpE (BSUA_02435). Alternatively: Chorismate + L-Glutamine <=> Anthranilate + Pyruvate + L-Glutamate (R00986, EC 4.1.3.27). Catalysed by anthranilate synthase component I: trpE.
(2) Anthranilate <=> N-(5-Phospho-D-ribosyl)anthranilate. N-(5-Phospho-D-ribosyl)anthranilate + Diphosphate <=> Anthranilate + 5-Phospho-alpha-D-ribose 1-diphosphate (R01073, EC 2.4.2.18). Catalysed by anthranilate phosphoribosyltransferase: trpD (BSUA_02434).
(3) N-(5-Phospho-D-ribosyl)anthranilate <=> 1-(2-Carboxyphenylamino)-1-deoxy-D-ribulose 5-phosphate (R03509, EC 5.3.1.24). Catalysed by phosphoribosylanthranilate isomerase: trpF (BSUA_02432).
(4) 1-(2-Carboxyphenylamino)-1-deoxy-D-ribulose 5-phosphate <=> Indoleglycerol phosphate. 1-(2-Carboxyphenylamino)-1-deoxy-D-ribulose 5-phosphate <=> Indoleglycerol phosphate + CO2 + H2O (R03508, EC 4.1.1.48). Catalysed by indole-3-glycerol phosphate synthase: trpC (BSUA_02433).
(5) Indoleglycerol phosphate <=> L-Tryptophan. L-Serine + Indoleglycerol phosphate <=> L-Tryptophan + D-Glyceraldehyde 3-phosphate + H2O (R02722, EC 4.2.1.20). Catalysed by tryptophan synthase alpha chain: trpA (BSUA_02430); tryptophan synthase beta chain: trpB (BSUA_02431).

## Phenylalanine biosynthesis, chorismate => phenylpyruvate => phenylalanine (module M00024, partly present)
(1) Chorismate <=> Prephenate (R01715, EC 5.4.99.5). Catalysed by chorismate mutase: aroH (BSUA_02436); chorismate mutase: yszB (BSUA_02977); 3-deoxy-7-phosphoheptulonate synthase / chorismate mutase: aroA.
(2) Prephenate => Phenylpyruvate. Prephenate <=> Phenylpyruvate + H2O + CO2 (R01373, EC 4.2.1.51). Catalysed by prephenate dehydratase: pheA (BSUA_02976).
(3) Phenylpyruvate <=> L-Phenylalanine. L-Phenylalanine + 2-Oxoglutarate <=> Phenylpyruvate + L-Glutamate (R00694, EC 2.6.1.1, 2.6.1.9). Catalysed by aspartate aminotransferase: aspB (BSUA_02404); histidinol-phosphate aminotransferase: hisC (BSUA_02429); aspartate aminotransferase: yhdR (BSUA_01052).

## Tyrosine biosynthesis, chorismate => HPP => tyrosine (module M00025, partly present)
(1) Chorismate <=> Prephenate. Reaction R01715 (aroH, yszB, aroA), as in step 1 of module M00024.
(2) Prephenate <=> 3-(4-Hydroxyphenyl)pyruvate. Prephenate + NAD+ <=> 3-(4-Hydroxyphenyl)pyruvate + CO2 + NADH + H+ (R01728, EC 1.3.1.12). Catalysed by prephenate dehydrogenase: tyrA (BSUA_02428).
(3) 3-(4-Hydroxyphenyl)pyruvate <=> L-Tyrosine. L-Tyrosine + 2-Oxoglutarate <=> 3-(4-Hydroxyphenyl)pyruvate + L-Glutamate (R00734, EC 2.6.1.1, 2.6.1.9). Catalysed by aspartate aminotransferase: aspB; histidinol-phosphate aminotransferase: hisC; aspartate aminotransferase: yhdR.

## Further reactions
- L-Arogenate => L-Phenylalanine. L-Arogenate <=> L-Phenylalanine + H2O + CO2 (R00691, EC 4.2.1.51). Catalysed by prephenate dehydratase: pheA.
- Indoleglycerol phosphate <=> Indole. Indoleglycerol phosphate <=> Indole + D-Glyceraldehyde 3-phosphate (R02340, EC 4.2.1.20). Catalysed by tryptophan synthase alpha chain: trpA; tryptophan synthase beta chain: trpB.
- Indole => L-Tryptophan. L-Serine + Indole <=> L-Tryptophan + H2O (R00674, EC 4.2.1.20). Catalysed by tryptophan synthase alpha chain: trpA; tryptophan synthase beta chain: trpB.
- L-Phenylalanine => Phenylpyruvate. L-Phenylalanine + H2O + Oxygen <=> Phenylpyruvate + Ammonia + Hydrogen peroxide (R00689, EC 1.4.3.2). Catalysed by L-amino-acid oxidase: yobN (BSUA_02048).
- L-Tyrosine => 3-(4-Hydroxyphenyl)pyruvate. L-Tyrosine + H2O + Oxygen <=> 3-(4-Hydroxyphenyl)pyruvate + Ammonia + Hydrogen peroxide (R00729, EC 1.4.3.2). Catalysed by L-amino-acid oxidase: yobN.

## Modules complete in this genome
- Shikimate pathway, phosphoenolpyruvate + erythrose-4P => chorismate (M00022)
